2775506928_genes (wtscott31/megasphaera-mjr8396c-gem): 4-nitrotoluene degradation I
Organism: an organism or community that the file does not name
5 reactions and 2 genes.

1. Benzaldehyde:NAD+ oxidoreductase (rxn01032_c0), EC 1.2.1.29
   H2O + NAD + Benzaldehyde <=> 2 H+ + NADH + Benzoate  (cytosol)
   Genes: 2776383028
   KEGG R01419, R01486; MetaNetX MNXR96365

2. Gentisate aldehyde:NAD+ oxidoreductase (rxn01918_c0), EC 1.2.1.29
   H2O + NAD + Gentisate aldehyde <=> 2 H+ + NADH + Gentisate  (cytosol)
   Genes: 2776383028
   KEGG R02655; MetaNetX MNXR105348

3. 4-Hydroxyphenylacetaldehyde:NAD+ oxidoreductase (rxn01943_c0), EC 1.2.1.29
   H2O + NAD + 4-Hydroxyphenylacetaldehyde <=> 2 H+ + NADH + 4-Hydroxyphenylacetate  (cytosol)
   Genes: 2776383028
   MetaNetX MNXR95004

4. 3,4-Dihydroxyphenylacetaldehyde:NAD+ oxidoreductase (rxn02364_c0), EC 1.2.1.3
   H2O + NAD + Protocatechuatealdehyde <=> 2 H+ + NADH + Homoprotocatechuate  (cytosol)
   Genes: 2776383028 or 2776383276
   KEGG R03300; MetaNetX MNXR94831

5. p-cumic aldehyde:NAD+ oxidoreductase (rxn03550_c0), EC 1.2.1.29
   H2O + NAD + Cuminaldehyde <=> 2 H+ + NADH + p-Cumate  (cytosol)
   Genes: 2776383028
   KEGG R05235; MetaNetX MNXR109411

Genes: 2776383028, 2776383276